SRR9206111.asm1 (Gibbons-Lab/2021_microbiome_course_data): Murein Biosynthesis
Organism: an organism or community that the file does not name
11 reactions and 9 genes.
The model file names no subsystems; reactions are grouped by the subsystem or pathway that their identifiers have in BiGG, VMH, KEGG or MetaCyc, so a group may be only a fragment of its pathway.

1. Murein D,D-carboxypeptidase (murein5p3p) (periplasm), EC 3.4.16.4
   H2O + Two linked disacharide pentapeptide and tripeptide murein units (uncrosslinked, middle of chain) => D-Alanine + Two linked disacharide tetrapeptide and tripeptide murein units (uncrosslinked, middle of chain)  (periplasm)
   Genes: k141_1323_242 or k141_981_2

2. Murein polymerizing transglycosylase
   2 Undecaprenyl-diphospho-N-acetylmuramoyl-(N-acetylglucosamine)-L-ala-D-glu-meso-2,6-diaminopimeloyl-D-ala-D-ala [cytosol] => 2 H+ [cytosol] + Two linked disacharide pentapeptide murein units (uncrosslinked, middle of chain) [periplasm] + 2 Undecaprenyl diphosphate [cytosol]
   Genes: k141_1172_127 or k141_1323_136 or k141_372_6 or (k141_1172_127 and k141_1323_136) or (k141_1323_136 and k141_372_6) or (k141_1323_136 and k141_571_33)

3. Murein crosslinking transpeptidase 1A:(A2pm->D-ala) (periplasm)
   Two linked disacharide pentapeptide murein units (uncrosslinked, middle of chain) => D-Alanine + Two disacharide linked murein units, pentapeptide crosslinked tetrapeptide (A2pm->D-ala) (middle of chain)  (periplasm)
   Genes: k141_1323_140 or k141_372_6 or k141_79_4 or (k141_372_6 and k141_79_4)

4. Murein D,D-carboxypeptidase (murein5px4p) (periplasm), EC 3.4.16.4
   H2O + Two disacharide linked murein units, pentapeptide crosslinked tetrapeptide (A2pm->D-ala) (middle of chain) => D-Alanine + Two disacharide linked murein units, tetrapeptide corsslinked tetrapeptide (A2pm->D-ala) (middle of chain)  (periplasm)
   Genes: k141_1323_242 or k141_981_2

5. Murein crosslinking transpeptidase 1B:(A2pm->A2pm) (periplasm)
   Two linked disacharide pentapeptide murein units (uncrosslinked, middle of chain) => D-Alanyl-D-alanine + Two disacharide linked murein units, pentapeptide corsslinked tripeptide (A2pm->A2pm) (middle of chain)  (periplasm)
   Genes: k141_372_6 or k141_79_4

6. Murein L,D-carboxypeptidase (murein5px3p) (periplasm), EC 3.4.17.13
   H2O + Two disacharide linked murein units, pentapeptide corsslinked tripeptide (A2pm->A2pm) (middle of chain) => D-Alanyl-D-alanine + Two disacharide linked murein units, tripeptide crosslinked tripeptide (A2pm->A2pm) (middle of chain)  (periplasm)

7. Murein D,D-carboxypeptidase (murein5p5p) (periplasm), EC 3.4.16.4
   H2O + Two linked disacharide pentapeptide murein units (uncrosslinked, middle of chain) => D-Alanine + Two linked disacharide pentapeptide and tetrapeptide murein units (uncrosslinked, middle of chain)  (periplasm)
   Genes: k141_1323_242 or k141_981_2

8. Murein D,D-carboxypeptidase (murein5p4p) (periplasm), EC 3.4.16.4
   H2O + Two linked disacharide pentapeptide and tetrapeptide murein units (uncrosslinked, middle of chain) => D-Alanine + Two linked disacharide tetrapeptide murein units (uncrosslinked, middle of chain)  (periplasm)
   Genes: k141_1323_242 or k141_981_2

9. Murein polymerizing transglycosylase 2 (three linked units)
   Two linked disacharide pentapeptide murein units (uncrosslinked, middle of chain) [periplasm] + Undecaprenyl-diphospho-N-acetylmuramoyl-(N-acetylglucosamine)-L-ala-D-glu-meso-2,6-diaminopimeloyl-D-ala-D-ala [cytosol] => H+ [cytosol] + Three linked disacharide pentapeptide murein units (uncrosslinked, middle of chain) [periplasm] + Undecaprenyl diphosphate [cytosol]
   Genes: k141_1172_127 or k141_1323_136 or k141_371_61 or k141_372_6 or (k141_1172_127 and k141_1323_136) or (k141_1323_136 and k141_372_6) or (k141_1323_136 and k141_571_33)

10. Murein crosslinking transpeptidase 1A:(A2pm->D-ala) (periplasm)
   Three linked disacharide pentapeptide murein units (uncrosslinked, middle of chain) => 2 D-Alanine + Three disacharide linked murein units (pentapeptide crosslinked tetrapeptide (A2pm->D-ala) tetrapeptide corsslinked tetrapeptide (A2pm->D-ala)) (middle of chain)  (periplasm)
   Genes: k141_1323_140 or k141_372_6 or k141_79_4 or (k141_372_6 and k141_79_4)

11. Murein D,D-carboxypeptidase (murein5px4px4p) (periplasm), EC 3.4.16.4
   H2O + Three disacharide linked murein units (pentapeptide crosslinked tetrapeptide (A2pm->D-ala) tetrapeptide corsslinked tetrapeptide (A2pm->D-ala)) (middle of chain) => D-Alanine + Three disacharide linked murein units (tetrapeptide crosslinked tetrapeptide (A2pm->D-ala) & tetrapeptide corsslinked tetrapeptide (A2pm->D-ala)) (middle of chain)  (periplasm)
   Genes: k141_1323_242 or k141_981_2